Pathway: Bacterial chemotaxis - Mesorhizobium ciceri CC1192
KEGG pathway mcic02030
Organism: Mesorhizobium ciceri CC1192 (Prokaryotes > Bacteria > Alphaproteobacteria > Mesorhizobium)
The steps and any description are KEGG's general ones. This genome's genes are matched to them by orthology.
Class: Cellular Processes > Cell motility

[Interactions and regulation (reference wiring, genes placed by orthology)]
  A4R28_16845 [fliN] inhibits A4R28_16325 [cheY] by dephosphorylation.
  A4R28_16325 [cheY] acts indirectly on the complex of A4R28_16845 [fliN] + A4R28_16850 [fliM] + A4R28_16840 [fliG].
  The complex of A4R28_16845 [fliN] + A4R28_16850 [fliM] + A4R28_16840 [fliG] acts indirectly on the complex of A4R28_16855 [motA] + A4R28_16950 [motB]/A4R28_20335 [motB].
  D-Ribose activates A4R28_25810 [rbsB] group (A4R28_25810 [rbsB], A4R28_26910 [rbsB], A4R28_30905 [rbsB], A4R28_31760 [rbsB], A4R28_00165 [rbsB], A4R28_00205 [rbsB], A4R28_05045 [rbsB], A4R28_12395 [rbsB], A4R28_12440 [rbsB], A4R28_12525 [rbsB], A4R28_14335 [rbsB], A4R28_18240 [rbsB], A4R28_18530 [rbsB], A4R28_19245 [rbsB], A4R28_19875 [rbsB], A4R28_23085 [rbsB], A4R28_25445 [rbsB], A4R28_00590 [rbsB], A4R28_00765 [rbsB], A4R28_14170 [rbsB], A4R28_14535 [rbsB], A4R28_30875 [rbsB]).
  Dipeptide activates A4R28_27780 [dppA]/A4R28_27895 [dppA].

[Genes]
  A4R28_25810: ABC transporter substrate-binding protein [K10439]
  A4R28_26910: ribose ABC transporter substrate-binding protein [K10439]
  A4R28_30905: sugar ABC transporter substrate-binding protein [K10439]
  A4R28_31760: LacI family transcriptional regulator [K10439]
  A4R28_00165: ABC transporter substrate-binding protein [K10439]
  A4R28_00205: ABC transporter substrate-binding protein [K10439]
  A4R28_05045: sugar ABC transporter substrate-binding protein [K10439]
  A4R28_12395: ribose ABC transporter substrate-binding protein [K10439]
  A4R28_12440: sugar ABC transporter substrate-binding protein [K10439]
  A4R28_12525: sugar ABC transporter substrate-binding protein [K10439]
  A4R28_14335: ABC transporter substrate-binding protein [K10439]
  A4R28_18240: ABC transporter substrate-binding protein [K10439]
  A4R28_18530: transporter [K10439]
  A4R28_19245: ABC transporter [K10439]
  A4R28_19875: ABC transporter substrate-binding protein [K10439]
  A4R28_23085: ABC transporter substrate-binding protein [K10439]
  A4R28_25445: sugar ABC transporter substrate-binding protein [K10439]
  A4R28_00590: sugar ABC transporter substrate-binding protein [K10439]
  A4R28_00765: ribose ABC transporter substrate-binding protein [K10439]
  A4R28_14170: LacI family transcriptional regulator [K10439]
  A4R28_14535: LacI family transcriptional regulator [K10439]
  A4R28_30875: hypothetical protein [K10439]
  A4R28_27780: peptide ABC transporter substrate-binding protein [K12368]
  A4R28_27895: peptide ABC transporter substrate-binding protein [K12368]
  A4R28_16325: hypothetical protein [K03413]
  A4R28_32820: protein-glutamate methylesterase [K03412; EC 3.1.1.61, 3.5.1.44]
  A4R28_30110: chemotaxis protein CheR [K13924; EC 2.1.1.80, 3.1.1.61]
  A4R28_16840: flagellar motor switch protein FliG [K02410]
  A4R28_16850: flagellar motor switch protein FliM [K02416]
  A4R28_16845: flagellar motor switch protein FliN [K02417]
  A4R28_16855: flagellar motor stator protein MotA [K02556]
  A4R28_16950: flagellar motor protein MotB [K02557]
  A4R28_20335: hypothetical protein [K02557]
